Fructose and mannose metabolism - Roseateles sp. L2-2
KEGG pathway rog00051
Organism: Roseateles sp. L2-2 (Prokaryotes > Bacteria > Betaproteobacteria > Roseateles)
Derived from the reference map by orthology, which does not show that the pathway is active here.
Only part of this genome's gene assignments is listed here.
Class: Metabolism > Carbohydrate metabolism

## Reactions
  D-Fructose 1,6-bisphosphate => D-Fructose 6-phosphate. D-Fructose 1,6-bisphosphate + H2O <=> D-Fructose 6-phosphate + Orthophosphate (R00762, EC 3.1.3.11). Catalysed by fructose-1,6-bisphosphatase I: ACQZ13_23210.
  D-Fructose 1,6-bisphosphate <=> D-Glyceraldehyde 3-phosphate. D-Fructose 1,6-bisphosphate <=> Glycerone phosphate + D-Glyceraldehyde 3-phosphate (R01068, EC 4.1.2.13). Catalysed by fructose-bisphosphate aldolase, class II: fba (ACQZ13_03600).
  D-Glyceraldehyde 3-phosphate <=> Glycerone phosphate (R01015, EC 5.3.1.1). Catalysed by triosephosphate isomerase (TIM): tpiA (ACQZ13_17885).
  D-Fructose 1-phosphate <=> Glycerone phosphate + D-Glyceraldehyde (R02568, EC 4.1.2.13). Catalysed by fructose-bisphosphate aldolase, class II: fba.
